Lipopolysaccharide biosynthesis in an organism or community that the file does not name
Subsystem of bin51.fa_assembly.RAST.mdl (vicru93/Community-scale-metabolic-modelling-in-AD), a genome-scale metabolic model of an organism or community that the file does not name. It holds 14 reactions and 6 genes.
The model file names no subsystems; reactions are grouped by the subsystem or pathway that their identifiers have in BiGG, VMH, KEGG or MetaCyc, so a group may be only a fragment of its pathway.

1. D-glycero-beta-D-manno-heptose 1,7-bisphosphate 7-phosphohydrolase, EC 3.1.3.82
   H2O + D-Glycero-D-manno-heptose1-7-bisphosphate → Phosphate + D-Glycero-D-manno-heptose1-phosphate  (cytosol)
   Genes: bin51.fa_assembly.RAST.CDS.146_mRNA and bin51.fa_assembly.RAST.CDS.146

2. (R)-3-Hydroxytetradecanoly-[acyl-carrier-protein]:UDP-N-acetyl-glucosamine 3-O-(3-hydroxytetradecanoyl)transferase, EC 2.3.1.129
   UDP-N-acetylglucosamine + H+ + HMA → UDP-3-O-(beta-hydroxymyristoyl)-N-acetylglucosamine + ACP  (cytosol)
   Genes: bin51.fa_assembly.RAST.CDS.807 and bin51.fa_assembly.RAST.CDS.807_mRNA

3. UDP-3-O-[(3R)-3-hydroxymyristoyl]-N-acetylglucosamine amidohydrolase, EC 3.5.1.108
   H2O + UDP-3-O-(beta-hydroxymyristoyl)-N-acetylglucosamine → Acetate + UDP-3-O-(beta-hydroxymyristoyl)-D-glucosamine  (cytosol)

4. (3R)-3-hydroxymyristoyl-[acyl-carrier protein]:UDP-3-O-[(3R)-3-hydroxymyristoyl]-alpha-D-glucosamine N-acetyltransferase, EC 2.3.1.191
   UDP-3-O-(beta-hydroxymyristoyl)-D-glucosamine + HMA → UDP-2,3-bis(3-hydroxytetradecanoyl)glucosamine + ACP  (cytosol)

5. UDP-2,3-bis(3-hydroxytetradecanoyl)glucosamine:2,3-bis-(3-hydroxytetradecanoyl)-alpha-D-glucosaminyl-1-phosphate 2,3-bis(3-hydroxytetradecanoyl)-glucosaminyltransferase, EC 2.4.1.182
   UDP-2,3-bis(3-hydroxytetradecanoyl)glucosamine + Lipid X → UDP + Lipid A disaccharide  (cytosol)

6. ATP:2,3,2',3'-tetrakis(3-hydroxytetradecanoyl)-D-glucosaminyl-beta-D-1,6-glucosaminyl-alpha-phosphate 4-O'-phosphotransferase, EC 2.7.1.130
   Lipid A disaccharide + ATP → Lipid IV(A) + ADP + H+  (cytosol)

7. CMP-3-deoxy-D-manno-oct-2-ulosonate:lipid IVA 3-deoxy-D-manno-oct-2-ulosonate transferase, EC 2.4.99.12
   CMP-KDO + Lipid IV(A) → CMP + H+ + KDO-lipid IV(A)  (cytosol)

8. CMP-3-deoxy-D-manno-oct-2-ulosonate:(KDO)-lipid IVA 3-deoxy-D-manno-oct-2-ulosonate transferase, EC 2.4.99.13
   KDO-lipid IV(A) + CMP-KDO → CMP + H+ + kdo2-lipid iva  (cytosol)

9. Endotoxin Synthesis (lauroyl transferase), EC 2.3.1.-, 2.3.1.241
   kdo2-lipid iva + Dodecanoyl-ACP → Lauroyl-KDO2-lipid IV(A) + ACP  (cytosol)

10. UDP-2,3-bis[(3R)-3-hydroxymyristoyl]-alpha-D-glucosamine 2,3-bis[(3R)-3-hydroxymyristoyl]-beta-D-glucosaminyl 1-phosphate phosphohydrolase, EC 3.6.1.54
   H2O + UDP-2,3-bis(3-hydroxytetradecanoyl)glucosamine → 2 H+ + UMP + Lipid X  (cytosol)

11. ATP:D-glycero-alpha-D-manno-heptose 7-phosphate 1-phosphotransferase, EC 2.7.1.168
   ATP + (5R)-5-[(1R)-1-hydroxy-2-(phosphonatooxy)ethyl]-alpha-D-lyxopyranose ⇌ ADP + H+ + (5R)-5-[(1R)-1-hydroxy-2-(phosphonatooxy)ethyl]-1-O-phosphonato-alpha-D-lyxopyranose  (cytosol)
   Genes: bin51.fa_assembly.RAST.CDS.1767_mRNA and bin51.fa_assembly.RAST.CDS.1767

12. phosphoenolpyruvate:D-arabinose-5-phosphate C-(1-carboxyvinyl)transferase (phosphate-hydrolysing, 2-carboxy-2-oxoethyl-forming), EC 2.5.1.55, 4.1.2.16
   H2O + Phosphoenolpyruvate + D-Arabinose5-phosphate → 3-Deoxy-D-manno-octulosonate8-phosphate + Phosphate  (cytosol)

13. 3-Deoxy-D-manno-octulosonate-8-phosphate 8-phosphohydrolase, EC 3.1.3.45
   H2O + 3-Deoxy-D-manno-octulosonate8-phosphate → KDO + Phosphate  (cytosol)

14. CTP:3-deoxy-D-manno-octulosonate cytidylyltransferase, EC 2.7.7.38
   CTP + KDO → CMP-KDO + PPi + H+  (cytosol)